One subsystem of Coprococcus_catus_GD_7_kbase_refined (hzauzqy/Exogenous-Nutrients), a genome-scale metabolic model of Pseudocoprococcus catus: 13 reactions and 14 genes.

1. N-Acetylglucosamine-6-Phosphate Deacetylase, EC 3.5.1.25
   N-acetyl-D-glucosamine 6-phosphate(2-) + H2O -> Acetate + D-Glucosamine 6-phosphate  (cytosol)
   Genes: Coprococcus_catus_GD7.fna_assembly.RAST.CDS.1356

2. Glucosamine-6-Phosphate Deaminase, EC 3.5.99.6
   D-Glucosamine 6-phosphate + H2O -> D-Fructose 6-phosphate + Ammonium  (cytosol)
   Genes: Coprococcus_catus_GD7.fna_assembly.RAST.CDS.1355

3. Glutamine-Fructose-6-Phosphate Transaminase, EC 2.6.1.16
   D-Fructose 6-phosphate + L-glutamine -> D-Glucosamine 6-phosphate + L-glutamate  (cytosol)
   Genes: Coprococcus_catus_GD7.fna_assembly.RAST.CDS.1455 or Coprococcus_catus_GD7.fna_assembly.RAST.CDS.469 or Coprococcus_catus_GD7.fna_assembly.RAST.CDS.468 or Coprococcus_catus_GD7.fna_assembly.RAST.CDS.470

4. N-acetylgalactosamine-6-phosphate amidohydrolase
   N-Acetyl-D-galactosamine 6-phosphate + H2O -> Acetate + D-galactosamine-6-phosphate  (cytosol)
   Genes: Coprococcus_catus_GD7.fna_assembly.RAST.CDS.1356

5. Hexosaminidase, EC 3.2.1.52
   N,N-diacetylchitobiose + H2O <-> 2 N-acetyl-D-glucosamine  (cytosol)
   Genes: Coprococcus_catus_GD7.fna_assembly.RAST.CDS.2941

6. CMP Sialic Acid Synthase
   N-acetylneuraminate + CTP -> CMP-N-acetyl-beta-neuraminate(2-) + Diphosphate  (cytosol)
   Genes: Coprococcus_catus_GD7.fna_assembly.RAST.CDS.1127

7. UDP-N-Acetylglucosamine Diphosphorylase, EC 2.7.7.23
   N-Acetyl-D-glucosamine 1-phosphate + H+ + UTP -> Diphosphate + UDP-N-acetyl-alpha-D-glucosamine(2-)  (cytosol)
   Genes: Coprococcus_catus_GD7.fna_assembly.RAST.CDS.3445

8. UDP-N-acetylglucosamine 2-epimerase, EC 5.1.3.14
   UDP-N-acetyl-alpha-D-glucosamine(2-) <-> UDP-N-acetyl-D-mannosamine  (cytosol)

9. beta-1,4-N-acetylmannosaminyltransferase
   UDP-N-acetyl-D-mannosamine + Undecaprenyl diphospho N-acetyl-glucosamine <-> N-Acetyl-beta-D-mannosaminyl-1,4-N-acetyl-D- glucosaminyldiphosphoundecaprenol + H+ + UDP  (cytosol)

10. UDP-N-Acetylglucosamine 4-Epimerase, EC 5.1.3.2, 5.1.3.7
   UDP-N-acetyl-alpha-D-glucosamine(2-) <-> UDP-N-acetyl-D-galactosamine(2-)  (cytosol)

11. UDP-N-acetylglucosamine acyltransferase, EC 2.3.1.129
   (R)-3-Hydroxytetradecanoyl-[acyl-carrier protein] + UDP-N-acetyl-alpha-D-glucosamine(2-) <-> acyl carrier protein + UDP-3-O-(3-hydroxytetradecanoyl)-N-acetylglucosamine  (cytosol)
   Genes: Coprococcus_catus_GD7.fna_assembly.RAST.CDS.2477 or Coprococcus_catus_GD7.fna_assembly.RAST.CDS.1673

12. UDP-N-acetylglucosamine 1-carboxyvinyltransferase (EC 2.5.1.7)
   Phosphoenolpyruvate + UDP-N-acetyl-alpha-D-glucosamine(2-) <-> phosphate + UDP-N-acetyl-3-O-(1-carboxyvinyl)-D-glucosamine  (cytosol)
   Genes: Coprococcus_catus_GD7.fna_assembly.RAST.CDS.2345 or Coprococcus_catus_GD7.fna_assembly.RAST.CDS.1211

13. UDPgalactopyranose mutase, EC 5.4.99.9
   UDP-D-galactose(2-) -> UDP-D-galacto-1,4-furanose  (cytosol)
   Genes: Coprococcus_catus_GD7.fna_assembly.RAST.CDS.481

Subsystem: Aminosugar metabolism